One subsystem of KBase model GCF_000025885.1, a genome-scale metabolic model of Aminobacterium colombiense DSM 12261: 12 reactions and 7 genes.
The model file names no subsystems; reactions are grouped by the subsystem or pathway that their identifiers have in BiGG, VMH, KEGG or MetaCyc, so a group may be only a fragment of its pathway.

reaction | equation | compartment | EC | gene rule | PMID
dimethyallyl diphosphate:NADP+ oxidoreductase | NADPH + H+ + 1-Hydroxy-2-methyl-2-butenyl 4-diphosphate -> H2O + NADP + DMAPP | cytosol | 1.17.1.2 | ispH | -
Dimethylallyl-diphosphate:isopentenyl-diphosphate | Isopentenyldiphosphate + DMAPP -> PPi + H+ + Geranyldiphosphate | cytosol | 2.5.1.1 | AMICO_RS04340 | -
Geranyl-diphosphate:isopentenyl-diphosphate geranyltrans-transferase | Isopentenyldiphosphate + Geranyldiphosphate -> PPi + H+ + Farnesyldiphosphate | cytosol | 2.5.1.10 | AMICO_RS04340 | -
trans,trans-Farnesyl-diphosphate:isopentenyl-diphosphate farnesyltranstransferase | Isopentenyldiphosphate + Farnesyldiphosphate -> PPi + H+ + Geranylgeranyl diphosphate | cytosol | 2.5.1.29 | AMICO_RS00530 | -
Undecaprenyl diphosphate synthase | 8 Isopentenyldiphosphate + Farnesyldiphosphate <-> 8 PPi + 8 H+ + Bactoprenyl diphosphate | cytosol | 2.5.1.31 | AMICO_RS04465 | -
1-Deoxy-D-xylulose-5-phosphate isomeroreductase | NADP + 2-C-methyl-D-erythritol4-phosphate <-> NADPH + H+ + 1-deoxy-D-xylulose5-phosphate | cytosol | 1.1.1.267 | dxr | -
1-hydroxy-2-methyl-2-(E)-butenyl 4-diphosphate reductase (dmpp) | NADH + H+ + 1-Hydroxy-2-methyl-2-butenyl 4-diphosphate -> H2O + NAD + DMAPP | cytosol | 1.17.1.2 | ispH | -
isopentenyl-diphosphate:NAD+ oxidoreductase | NADH + H+ + 1-Hydroxy-2-methyl-2-butenyl 4-diphosphate -> H2O + NAD + Isopentenyldiphosphate | cytosol | 1.17.1.2 | ispH | -
isopentenyl-diphosphate:NAD(P)+ oxidoreductase | NADPH + H+ + 1-Hydroxy-2-methyl-2-butenyl 4-diphosphate -> H2O + NADP + Isopentenyldiphosphate | cytosol | 1.17.1.2 | ispH | -
CTP: 2-C-Methyl-D-erythritol 4-phosphate cytidylyltransferase | CTP + 2-C-methyl-D-erythritol4-phosphate -> PPi + 4--cytidine5-diphospho-2-C-methyl-D-erythritol | cytosol | 2.7.7.60 | - | -
ATP:4-(Cytidine 5'-diphospho)-2-C-methyl-D-erythritol 2-phosphotransferase | ATP + 4--cytidine5-diphospho-2-C-methyl-D-erythritol <-> ADP + H+ + 2-phospho-4--cytidine5-diphospho-2-C-methyl-D-erythritol | cytosol | 2.7.1.148 | AMICO_RS05875 | -
2-Phospho-4-(cytidine 5'-diphospho)-2-C-methyl-D-erythritol CMP-lyase (cyclizing) | 2-phospho-4--cytidine5-diphospho-2-C-methyl-D-erythritol <-> CMP + 2-C-methyl-D-erythritol2-4-cyclodiphosphate | cytosol | 4.6.1.12 | ispF | -

Genes: ispH, AMICO_RS00530, dxr, ispF, AMICO_RS05875, AMICO_RS04340, AMICO_RS04465

Subsystem: Terpenoid backbone biosynthesis